One subsystem of SRR9220573.asm1 (Gibbons-Lab/2021_microbiome_course_data), a genome-scale metabolic model of an organism or community that the file does not name: 19 reactions and 11 genes.
The model file names no subsystems; reactions are grouped by the subsystem or pathway that their identifiers have in BiGG, VMH, KEGG or MetaCyc, so a group may be only a fragment of its pathway.

- Ampicillin [cytosol] + H+ [periplasm] -> Ampicillin [extracellular space] + H+ [cytosol]. Ampicilin  transport out via proton antiport TtgABC system  cytoplasmexternal, encoded by (k141_21_135 and k141_21_190 and k141_21_191) or (k141_32_452 and k141_32_453 and k141_32_454).
- Ampicillin [periplasm] + H+ [periplasm] -> Ampicillin [extracellular space] + H+ [cytosol]. Ampicilin  transport out via proton antiport TtgABC system  periplasmexternal, encoded by (k141_21_135 and k141_21_190 and k141_21_191) or (k141_32_452 and k141_32_453 and k141_32_454).
- Chloramphenicol [cytosol] + H+ [periplasm] -> Chloramphenicol [extracellular space] + H+ [cytosol]. Chloramphenicol extrusion, encoded by (k141_21_135 and k141_21_190 and k141_21_191) or (k141_32_452 and k141_32_453 and k141_32_454).
- ATP [cytosol] + Chloramphenicol [cytosol] + H2O [cytosol] -> ADP [cytosol] + Chloramphenicol [extracellular space] + H+ [cytosol] + Phosphate [cytosol]. Chloramphenicol extrusion via ABC system, encoded by k141_32_65.
- Formaldehyde [cytosol] + H+ [periplasm] -> Formaldehyde [extracellular space] + H+ [cytosol]. Formaldehyde extrusion pump, encoded by k141_20_244 and k141_20_245.
- Formaldehyde [cytosol] + H+ [periplasm] -> Formaldehyde [periplasm] + H+ [cytosol]. Formaldehyde extrusion  pp, encoded by k141_13_33.
- H+ [periplasm] + Indole 3 acetate [cytosol] -> H+ [cytosol] + Indole 3 acetate [periplasm]. Indole 3 acetic acid export  periplasm, no gene assigned.
- H+ [periplasm] + Indole [cytosol] -> H+ [cytosol] + Indole [extracellular space]. Indole transport out via proton antiport  cytosolexternal, encoded by (k141_21_135 and k141_21_190 and k141_21_191) or (k141_32_452 and k141_32_453 and k141_32_454).
- H+ [periplasm] + Indole [periplasm] -> H+ [cytosol] + Indole [extracellular space]. Indole transport out via proton antiport  periplasmexternal, encoded by (k141_21_135 and k141_21_190 and k141_21_191) or (k141_32_452 and k141_32_453 and k141_32_454).
- H+ [periplasm] + M-Xylene [cytosol] -> H+ [cytosol] + M-Xylene [extracellular space]. M xylene  transport out via proton antiport  cytosolexternal, encoded by (k141_21_135 and k141_21_190 and k141_21_191) or (k141_32_452 and k141_32_453 and k141_32_454).
- H+ [periplasm] + M-Xylene [periplasm] -> H+ [cytosol] + M-Xylene [extracellular space]. M xylene transport out via proton antiport  periplasmexternal, encoded by (k141_21_135 and k141_21_190 and k141_21_191) or (k141_32_452 and k141_32_453 and k141_32_454).
- ATP [cytosol] + H2O [cytosol] + Phenylethyl alcohol [cytosol] -> ADP [cytosol] + H+ [cytosol] + Phenylethyl alcohol [extracellular space] + Phosphate [cytosol]. Phenylethanol extrusiont via ABC system, encoded by k141_32_65.
- H+ [periplasm] + P-methyltoluene [cytosol] -> H+ [cytosol] + P-methyltoluene [extracellular space]. P xylene  transport out via proton antiport  cytosolexternal, encoded by (k141_21_135 and k141_21_190 and k141_21_191) or (k141_32_452 and k141_32_453 and k141_32_454).
- H+ [periplasm] + P-methyltoluene [periplasm] -> H+ [cytosol] + P-methyltoluene [extracellular space]. P xylene transport out via proton antiport  periplasmexternal, encoded by (k141_21_135 and k141_21_190 and k141_21_191) or (k141_32_452 and k141_32_453 and k141_32_454).
- H+ [periplasm] + Toluene [cytosol] -> H+ [cytosol] + Toluene [extracellular space]. Toluene  transport out via proton antiport  cytosolexternal, encoded by (k141_21_135 and k141_21_190 and k141_21_191) or (k141_32_452 and k141_32_453 and k141_32_454).
- H+ [periplasm] + Toluene [cytosol] -> H+ [cytosol] + Toluene [periplasm]. Toluene  transport out via proton antiport  cytosolperiplasm, encoded by k141_17_49.
- H+ [periplasm] + Toluene [periplasm] -> H+ [cytosol] + Toluene [extracellular space]. Toluene transport out via proton antiport  periplasmexternal, encoded by (k141_21_135 and k141_21_190 and k141_21_191) or (k141_32_452 and k141_32_453 and k141_32_454).
- H+ [periplasm] + Tetracycline [cytosol] -> H+ [cytosol] + Tetracycline [extracellular space]. Tetracycline transport via TtgABC  system, encoded by (k141_21_135 and k141_21_190 and k141_21_191) or (k141_32_452 and k141_32_453 and k141_32_454).
- H+ [periplasm] + Tetracycline [cytosol] -> H+ [cytosol] + Tetracycline [periplasm]. Tetracycline Efflux  MSF, encoded by k141_17_49.

Subsystem: Transport, solvent extrusion